Glycerophospholipid metabolism in an organism or community that the file does not name (part 2 of 2)
Subsystem of iECs_1301 (pascalaldo/bigg_models_data), a genome-scale metabolic model of an organism or community that the file does not name. It holds 248 reactions and 26 genes.
The model file names no subsystems; reactions are grouped by the subsystem or pathway that their identifiers have in BiGG, VMH, KEGG or MetaCyc, so a group may be only a fragment of its pathway.

126. apolipoprotein N-acyltransferase (phosphatidylethanolamine, periplasm)
   applipoprotein + phosphatidylethanolamine (dihexadecanoyl, n-C16:0) → 2-Acyl-sn-glycero-3-phosphoethanolamine (n-C16:0) + lipoprotein  (periplasm)
   Genes: ECs0695 and ECs2384

127. aldose reductase (acetol)
   Acetol + H+ + NADH → (R)-Propane-1,2-diol + NAD+  (cytosol)
   Genes: ECs4874

128. Glycerophosphodiester phosphodiesterase (Glycerophosphocholine), EC 3.1.4.2, 3.1.4.46
   sn-Glycero-3-phosphocholine + H2O → Choline + Glycerol 3-phosphate + H+  (cytosol)
   Genes: ECs4295

129. Glycerophosphodiester phosphodiesterase (Glycerophosphocholine), EC 3.1.4.2, 3.1.4.46
   sn-Glycero-3-phosphocholine + H2O → Choline + Glycerol 3-phosphate + H+  (periplasm)
   Genes: ECs3124

130. Glycerophosphodiester phosphodiesterase (Glycerophosphoserine), EC 3.1.4.46
   Glycerophosphoserine + H2O → Glycerol 3-phosphate + H+ + L-Serine  (cytosol)
   Genes: ECs4295

131. Glycerophosphodiester phosphodiesterase (Glycerophosphoserine), EC 3.1.4.46
   Glycerophosphoserine + H2O → Glycerol 3-phosphate + H+ + L-Serine  (periplasm)
   Genes: ECs3124

132. Glycerophosphodiester phosphodiesterase (Glycerophosphoinositol), EC 3.1.4.44
   sn-Glycero-3-phospho-1-inositol + H2O → Glycerol 3-phosphate + H+ + myo-Inositol  (cytosol)
   Genes: ECs4295

133. Glycerophosphodiester phosphodiesterase (Glycerophosphoinositol), EC 3.1.4.44
   sn-Glycero-3-phospho-1-inositol + H2O → Glycerol 3-phosphate + H+ + myo-Inositol  (periplasm)
   Genes: ECs3124

134. Lysophospholipase L2 (2-acylglycerophosphotidate, n-C12:0), EC 3.1.1.5
   2-dodecanoyl-sn-glycerol 3-phosphate + H2O → Dodecanoate (n-C12:0) + Glycerol 3-phosphate + 2 H+  (cytosol)
   Genes: ECs4755

135. Lysophospholipase L2 (2-acylglycerophosphotidate, n-C14:0), EC 3.1.1.5
   2-tetradecanoyl-sn-glycerol 3-phosphate + H2O → Glycerol 3-phosphate + 2 H+ + tetradecanoate (n-C14:0)  (cytosol)
   Genes: ECs4755

136. Lysophospholipase L2 (2-acylglycerophosphotidate, n-C14:1), EC 3.1.1.5
   2-tetradec-7-enoyl-sn-glycerol 3-phosphate + H2O → Glycerol 3-phosphate + 2 H+ + tetradecenoate (n-C14:1)  (cytosol)
   Genes: ECs4755

137. Lysophospholipase L2 (2-acylglycerophosphotidate, n-C16:0), EC 3.1.1.5
   2-hexadecanoyl-sn-glycerol 3-phosphate + H2O → Glycerol 3-phosphate + 2 H+ + Hexadecanoate (n-C16:0)  (cytosol)
   Genes: ECs4755

138. Lysophospholipase L2 (2-acylglycerophosphotidate, n-C16:1)
   2-hexadec-9-enoyl-sn-glycerol 3-phosphate + H2O → Glycerol 3-phosphate + 2 H+ + Hexadecenoate (n-C16:1)  (cytosol)
   Genes: ECs4755

139. Lysophospholipase L2 (2-acylglycerophosphotidate, n-C18:0), EC 3.1.1.5
   2-octadecanoyl-sn-glycerol 3-phosphate + H2O → Glycerol 3-phosphate + 2 H+ + octadecanoate (n-C18:0)  (cytosol)
   Genes: ECs4755

140. Lysophospholipase L2 (2-acylglycerophosphotidate, n-C18:1)
   2-octadec-11-enoyl-sn-glycerol 3-phosphate + H2O → Glycerol 3-phosphate + 2 H+ + octadecenoate (n-C18:1)  (cytosol)
   Genes: ECs4755

141. Lysophospholipase L2 (2-acylglycerophosphoethanolamine, n-C12:0)
   2-Acyl-sn-glycero-3-phosphoethanolamine (n-C12:0) + H2O → Dodecanoate (n-C12:0) + sn-Glycero-3-phosphoethanolamine + H+  (cytosol)
   Genes: ECs4755

142. Lysophospholipase L2 (2-acylglycerophosphoethanolamine, n-C14:0)
   2-Acyl-sn-glycero-3-phosphoethanolamine (n-C14:0) + H2O → sn-Glycero-3-phosphoethanolamine + H+ + tetradecanoate (n-C14:0)  (cytosol)
   Genes: ECs4755

143. Lysophospholipase L2 (2-acylglycerophosphoethanolamine, n-C14:1)
   2-Acyl-sn-glycero-3-phosphoethanolamine (n-C14:1) + H2O → sn-Glycero-3-phosphoethanolamine + H+ + tetradecenoate (n-C14:1)  (cytosol)
   Genes: ECs4755

144. Lysophospholipase L2 (2-acylglycerophosphoethanolamine, n-C16:0), EC 3.1.1.5
   2-Acyl-sn-glycero-3-phosphoethanolamine (n-C16:0) + H2O → sn-Glycero-3-phosphoethanolamine + H+ + Hexadecanoate (n-C16:0)  (cytosol)
   Genes: ECs4755

145. Lysophospholipase L2 (2-acylglycerophosphoethanolamine, n-C16:1)
   2-Acyl-sn-glycero-3-phosphoethanolamine (n-C16:1) + H2O → sn-Glycero-3-phosphoethanolamine + H+ + Hexadecenoate (n-C16:1)  (cytosol)
   Genes: ECs4755

146. Lysophospholipase L2 (2-acylglycerophosphoethanolamine, n-C18:0), EC 3.1.1.5
   2-Acyl-sn-glycero-3-phosphoethanolamine (n-C18:0) + H2O → sn-Glycero-3-phosphoethanolamine + H+ + octadecanoate (n-C18:0)  (cytosol)
   Genes: ECs4755

147. Lysophospholipase L2 (2-acylglycerophosphoethanolamine, n-C18:1)
   2-Acyl-sn-glycero-3-phosphoethanolamine (n-C18:1) + H2O → sn-Glycero-3-phosphoethanolamine + H+ + octadecenoate (n-C18:1)  (cytosol)
   Genes: ECs4755

148. Lysophospholipase L2 (2-acylglycerophosphoglycerol, n-C12:0)
   2-Acyl-sn-glycero-3-phosphoglycerol (n-C12:0) + H2O → Dodecanoate (n-C12:0) + Glycerophosphoglycerol + H+  (cytosol)
   Genes: ECs4755

149. Lysophospholipase L2 (2-acylglycerophosphoglycerol, n-C14:0)
   2-Acyl-sn-glycero-3-phosphoglycerol (n-C14:0) + H2O → Glycerophosphoglycerol + H+ + tetradecanoate (n-C14:0)  (cytosol)
   Genes: ECs4755

150. Lysophospholipase L2 (2-acylglycerophosphoglycerol, n-C14:1)
   2-Acyl-sn-glycero-3-phosphoglycerol (n-C14:1) + H2O → Glycerophosphoglycerol + H+ + tetradecenoate (n-C14:1)  (cytosol)
   Genes: ECs4755

151. Lysophospholipase L2 (2-acylglycerophosphoglycerol, n-C16:0)
   2-Acyl-sn-glycero-3-phosphoglycerol (n-C16:0) + H2O → Glycerophosphoglycerol + H+ + Hexadecanoate (n-C16:0)  (cytosol)
   Genes: ECs4755

152. Lysophospholipase L2 (2-acylglycerophosphoglycerol, n-C16:1)
   2-Acyl-sn-glycero-3-phosphoglycerol (n-C16:1) + H2O → Glycerophosphoglycerol + H+ + Hexadecenoate (n-C16:1)  (cytosol)
   Genes: ECs4755

153. Lysophospholipase L2 (2-acylglycerophosphoglycerol, n-C18:0)
   2-Acyl-sn-glycero-3-phosphoglycerol (n-C18:0) + H2O → Glycerophosphoglycerol + H+ + octadecanoate (n-C18:0)  (cytosol)
   Genes: ECs4755

154. Lysophospholipase L2 (2-acylglycerophosphoglycerol, n-C18:1)
   2-Acyl-sn-glycero-3-phosphoglycerol (n-C18:1) + H2O → Glycerophosphoglycerol + H+ + octadecenoate (n-C18:1)  (cytosol)
   Genes: ECs4755

155. phosphatidylglycerol phosphate phosphatase (periplasm, n-C14:0), EC 3.1.3.27
   H2O + Phosphatidylglycerophosphate (didodecanoyl, n-C12:0) → Phosphatidylglycerol (didodecanoyl, n-C12:0) + Phosphate  (periplasm)
   Genes: ECs0471 or ECs1851

156. cardiolipin synthase (periplasmic, n-C12:0)
   2 Phosphatidylglycerol (didodecanoyl, n-C12:0) ⇌ cardiolipin (tetradodecanoyl, n-C12:0) + Glycerol  (periplasm)
   Genes: ECs0867 or ECs1749

157. cardiolipin hydrolase (periplasm, n-C12:0)
   cardiolipin (tetradodecanoyl, n-C12:0) + H2O → H+ + 1,2-didodecanoyl-sn-glycerol 3-phosphate + Phosphatidylglycerol (didodecanoyl, n-C12:0)  (periplasm)

158. Phosphatidate phosphatase (periplasmic, n-C12:0)
   H2O + 1,2-didodecanoyl-sn-glycerol 3-phosphate → 1,2-Diacyl-sn-glycerol (didodecanoyl, n-C12:0) + Phosphate  (periplasm)
   Genes: ECs1851

159. Phospholipase A1 (phosphatidate, n-C12:0) (periplasm), EC 3.1.1.32
   H2O + 1,2-didodecanoyl-sn-glycerol 3-phosphate → 2-dodecanoyl-sn-glycerol 3-phosphate + Dodecanoate (n-C12:0)  (periplasm)
   Genes: ECs4751

160. Phospholipase A2 (phosphatidate, n-C12:0) (periplasm), EC 3.1.1.4
   H2O + 1,2-didodecanoyl-sn-glycerol 3-phosphate → 1-dodecanoyl-sn-glycerol 3-phosphate + Dodecanoate (n-C12:0) + H+  (periplasm)
   Genes: ECs4751

161. Lysophospholipase L1 (2-acylglycerophosphotidate, n-C12:0) (periplasm), EC 3.1.1.5
   1-dodecanoyl-sn-glycerol 3-phosphate + H2O → Dodecanoate (n-C12:0) + Glycerol 3-phosphate + H+  (periplasm)
   Genes: ECs0558

162. Phospholipase A1 (phosphatidylglycerol, n-C12:0) (periplasm)
   H2O + Phosphatidylglycerol (didodecanoyl, n-C12:0) → 2-Acyl-sn-glycero-3-phosphoglycerol (n-C12:0) + Dodecanoate (n-C12:0) + H+  (periplasm)
   Genes: ECs4751

163. Phospholipase A2 (phosphatidylglycerol, n-C12:0) (periplasm)
   H2O + Phosphatidylglycerol (didodecanoyl, n-C12:0) → 1-Acyl-sn-glycero-3-phosphoglycerol (n-C12:0) + Dodecanoate (n-C12:0) + H+  (periplasm)
   Genes: ECs4751

164. Lysophospholipase L1 (2-acylglycerophosphoglycerol, n-C12:0) (periplasm)
   1-Acyl-sn-glycero-3-phosphoglycerol (n-C12:0) + H2O → Dodecanoate (n-C12:0) + Glycerophosphoglycerol + H+  (periplasm)
   Genes: ECs0558

165. Glycerophosphodiester phosphodiesterase (Glycerophosphoglycerol), EC 3.1.4.46
   Glycerophosphoglycerol + H2O → Glycerol 3-phosphate + Glycerol + H+  (periplasm)
   Genes: ECs3124

166. cardiolipin synthase (periplasmic, n-C14:0)
   2 Phosphatidylglycerol (ditetradecanoyl, n-C14:0) ⇌ cardiolipin (tetratetradecanoyl, n-C14:0) + Glycerol  (periplasm)
   Genes: ECs1749 or ECs0867

167. cardiolipin hydrolase (periplasm, n-C14:0)
   cardiolipin (tetratetradecanoyl, n-C14:0) + H2O → H+ + 1,2-ditetradecanoyl-sn-glycerol 3-phosphate + Phosphatidylglycerol (ditetradecanoyl, n-C14:0)  (periplasm)

168. Phosphatidate phosphatase (periplasmic, n-C14:0)
   H2O + 1,2-ditetradecanoyl-sn-glycerol 3-phosphate → 1,2-Diacyl-sn-glycerol (ditetradecanoyl, n-C14:0) + Phosphate  (periplasm)
   Genes: ECs1851

169. Phospholipase A1 (phosphatidate, n-C14:0) (periplasm), EC 3.1.1.32
   H2O + 1,2-ditetradecanoyl-sn-glycerol 3-phosphate → 2-tetradecanoyl-sn-glycerol 3-phosphate + tetradecanoate (n-C14:0)  (periplasm)
   Genes: ECs4751

170. Phospholipase A2 (phosphatidate, n-C14:0) (periplasm), EC 3.1.1.4
   H2O + 1,2-ditetradecanoyl-sn-glycerol 3-phosphate → 1-tetradecanoyl-sn-glycerol 3-phosphate + H+ + tetradecanoate (n-C14:0)  (periplasm)
   Genes: ECs4751

171. Lysophospholipase L1 (2-acylglycerophosphotidate, n-C14:0) (periplasm), EC 3.1.1.5
   1-tetradecanoyl-sn-glycerol 3-phosphate + H2O → Glycerol 3-phosphate + H+ + tetradecanoate (n-C14:0)  (periplasm)
   Genes: ECs0558

172. Phospholipase A1 (phosphatidylglycerol, n-C14:0) (periplasm)
   H2O + Phosphatidylglycerol (ditetradecanoyl, n-C14:0) → 2-Acyl-sn-glycero-3-phosphoglycerol (n-C14:0) + H+ + tetradecanoate (n-C14:0)  (periplasm)
   Genes: ECs4751

173. Phospholipase A2 (phosphatidylglycerol, n-C14:0) (periplasm)
   H2O + Phosphatidylglycerol (ditetradecanoyl, n-C14:0) → 1-Acyl-sn-glycero-3-phosphoglycerol (n-C14:0) + H+ + tetradecanoate (n-C14:0)  (periplasm)
   Genes: ECs4751

174. Lysophospholipase L1 (2-acylglycerophosphoglycerol, n-C14:0) (periplasm)
   1-Acyl-sn-glycero-3-phosphoglycerol (n-C14:0) + H2O → Glycerophosphoglycerol + H+ + tetradecanoate (n-C14:0)  (periplasm)
   Genes: ECs0558

175. cardiolipin synthase (periplasmic, n-C14:1)
   2 Phosphatidylglycerol (ditetradec-7-enoyl, n-C14:1) ⇌ cardiolipin (tetratetradec-7-enoyl, n-C14:1) + Glycerol  (periplasm)
   Genes: ECs0867 or ECs1749

176. cardiolipin hydrolase (periplasm, n-C14:1)
   cardiolipin (tetratetradec-7-enoyl, n-C14:1) + H2O → H+ + 1,2-ditetradec-7-enoyl-sn-glycerol 3-phosphate + Phosphatidylglycerol (ditetradec-7-enoyl, n-C14:1)  (periplasm)

177. Phosphatidate phosphatase (periplasmic, n-C14:1)
   H2O + 1,2-ditetradec-7-enoyl-sn-glycerol 3-phosphate → 1,2-Diacyl-sn-glycerol (ditetradec-7-enoyl, n-C14:1) + Phosphate  (periplasm)
   Genes: ECs1851

178. Phospholipase A1 (phosphatidate, n-C14:1) (periplasm), EC 3.1.1.32
   H2O + 1,2-ditetradec-7-enoyl-sn-glycerol 3-phosphate → 2-tetradec-7-enoyl-sn-glycerol 3-phosphate + tetradecenoate (n-C14:1)  (periplasm)
   Genes: ECs4751

179. Phospholipase A2 (phosphatidate, n-C14:1) (periplasm), EC 3.1.1.4
   H2O + 1,2-ditetradec-7-enoyl-sn-glycerol 3-phosphate → 1-tetradec-7-enoyl-sn-glycerol 3-phosphate + H+ + tetradecenoate (n-C14:1)  (periplasm)
   Genes: ECs4751

180. Lysophospholipase L1 (2-acylglycerophosphotidate, n-C14:1) (periplasm), EC 3.1.1.5
   1-tetradec-7-enoyl-sn-glycerol 3-phosphate + H2O → Glycerol 3-phosphate + H+ + tetradecenoate (n-C14:1)  (periplasm)
   Genes: ECs0558

181. Phospholipase A1 (phosphatidylglycerol, n-C14:1) (periplasm)
   H2O + Phosphatidylglycerol (ditetradec-7-enoyl, n-C14:1) → 2-Acyl-sn-glycero-3-phosphoglycerol (n-C14:1) + H+ + tetradecenoate (n-C14:1)  (periplasm)
   Genes: ECs4751

182. Phospholipase A2 (phosphatidylglycerol, n-C14:1) (periplasm)
   H2O + Phosphatidylglycerol (ditetradec-7-enoyl, n-C14:1) → 1-Acyl-sn-glycero-3-phosphoglycerol (n-C14:1) + H+ + tetradecenoate (n-C14:1)  (periplasm)
   Genes: ECs4751

183. Lysophospholipase L1 (2-acylglycerophosphoglycerol, n-C14:1) (periplasm)
   1-Acyl-sn-glycero-3-phosphoglycerol (n-C14:1) + H2O → Glycerophosphoglycerol + H+ + tetradecenoate (n-C14:1)  (periplasm)
   Genes: ECs0558

184. cardiolipin synthase (periplasmic, n-C16:0)
   2 Phosphatidylglycerol (dihexadecanoyl, n-C16:0) ⇌ cardiolipin (tetrahexadecanoyl, n-C16:0) + Glycerol  (periplasm)
   Genes: ECs0867 or ECs1749

185. cardiolipin hydrolase (periplasm, n-C16:0)
   cardiolipin (tetrahexadecanoyl, n-C16:0) + H2O → H+ + 1,2-dihexadecanoyl-sn-glycerol 3-phosphate + Phosphatidylglycerol (dihexadecanoyl, n-C16:0)  (periplasm)

186. Phosphatidate phosphatase (periplasmic, n-C16:0), EC 3.1.3.4
   H2O + 1,2-dihexadecanoyl-sn-glycerol 3-phosphate → 1,2-Diacyl-sn-glycerol (dihexadecanoyl, n-C16:0) + Phosphate  (periplasm)
   Genes: ECs1851

187. Phospholipase A1 (phosphatidate, n-C16:0) (periplasm), EC 3.1.1.32
   H2O + 1,2-dihexadecanoyl-sn-glycerol 3-phosphate → 2-hexadecanoyl-sn-glycerol 3-phosphate + Hexadecanoate (n-C16:0)  (periplasm)
   Genes: ECs4751

188. Phospholipase A2 (phosphatidate, n-C16:0) (periplasm), EC 3.1.1.4
   H2O + 1,2-dihexadecanoyl-sn-glycerol 3-phosphate → 1-hexadecanoyl-sn-glycerol 3-phosphate + H+ + Hexadecanoate (n-C16:0)  (periplasm)
   Genes: ECs4751

189. Lysophospholipase L1 (2-acylglycerophosphotidate, n-C16:0) (periplasm), EC 3.1.1.5
   1-hexadecanoyl-sn-glycerol 3-phosphate + H2O → Glycerol 3-phosphate + H+ + Hexadecanoate (n-C16:0)  (periplasm)
   Genes: ECs0558

190. apolipoprotein N-acyltransferase (phosphatidylglycerol, periplasm)
   applipoprotein + Phosphatidylglycerol (dihexadecanoyl, n-C16:0) → 2-Acyl-sn-glycero-3-phosphoglycerol (n-C16:0) + lipoprotein  (periplasm)
   Genes: ECs0695 and ECs2384

191. Phospholipase A1 (phosphatidylglycerol, n-C16:0) (periplasm)
   H2O + Phosphatidylglycerol (dihexadecanoyl, n-C16:0) → 2-Acyl-sn-glycero-3-phosphoglycerol (n-C16:0) + H+ + Hexadecanoate (n-C16:0)  (periplasm)
   Genes: ECs4751

192. Phospholipase A2 (phosphatidylglycerol, n-C16:0) (periplasm)
   H2O + Phosphatidylglycerol (dihexadecanoyl, n-C16:0) → 1-Acyl-sn-glycero-3-phosphoglycerol (n-C16:0) + H+ + Hexadecanoate (n-C16:0)  (periplasm)
   Genes: ECs4751

193. Lysophospholipase L1 (2-acylglycerophosphoglycerol, n-C16:0) (periplasm)
   1-Acyl-sn-glycero-3-phosphoglycerol (n-C16:0) + H2O → Glycerophosphoglycerol + H+ + Hexadecanoate (n-C16:0)  (periplasm)
   Genes: ECs0558

194. cardiolipin synthase (periplasmic, n-C16:1)
   2 Phosphatidylglycerol (dihexadec-9-enoyl, n-C16:1) ⇌ cardiolipin (tetrahexadec-9-enoyl, n-C16:1) + Glycerol  (periplasm)
   Genes: ECs1749 or ECs0867

195. cardiolipin hydrolase (periplasm, n-C16:1)
   cardiolipin (tetrahexadec-9-enoyl, n-C16:1) + H2O → H+ + 1,2-dihexadec-9-enoyl-sn-glycerol 3-phosphate + Phosphatidylglycerol (dihexadec-9-enoyl, n-C16:1)  (periplasm)

196. Phosphatidate phosphatase (periplasmic, n-C16:1)
   H2O + 1,2-dihexadec-9-enoyl-sn-glycerol 3-phosphate → 1,2-Diacyl-sn-glycerol (dihexadec-9-enoyl, n-C16:1) + Phosphate  (periplasm)
   Genes: ECs1851

197. Phospholipase A1 (phosphatidate, n-C16:1) (periplasm)
   H2O + 1,2-dihexadec-9-enoyl-sn-glycerol 3-phosphate → 2-hexadec-9-enoyl-sn-glycerol 3-phosphate + Hexadecenoate (n-C16:1)  (periplasm)
   Genes: ECs4751

198. Phospholipase A2 (phosphatidate, n-C16:1) (periplasm)
   H2O + 1,2-dihexadec-9-enoyl-sn-glycerol 3-phosphate → 1-hexadec-9-enoyl-sn-glycerol 3-phosphate + H+ + Hexadecenoate (n-C16:1)  (periplasm)
   Genes: ECs4751

199. Lysophospholipase L1 (2-acylglycerophosphotidate, n-C16:1) (periplasm)
   1-hexadec-9-enoyl-sn-glycerol 3-phosphate + H2O → Glycerol 3-phosphate + H+ + Hexadecenoate (n-C16:1)  (periplasm)
   Genes: ECs0558

200. Phospholipase A1 (phosphatidylglycerol, n-C16:1) (periplasm)
   H2O + Phosphatidylglycerol (dihexadec-9-enoyl, n-C16:1) → 2-Acyl-sn-glycero-3-phosphoglycerol (n-C16:1) + H+ + Hexadecenoate (n-C16:1)  (periplasm)
   Genes: ECs4751

201. Phospholipase A2 (phosphatidylglycerol, n-C16:1) (periplasm)
   H2O + Phosphatidylglycerol (dihexadec-9-enoyl, n-C16:1) → 1-Acyl-sn-glycero-3-phosphoglycerol (n-C16:1) + H+ + Hexadecenoate (n-C16:1)  (periplasm)
   Genes: ECs4751

202. Lysophospholipase L1 (2-acylglycerophosphoglycerol, n-C16:1) (periplasm)
   1-Acyl-sn-glycero-3-phosphoglycerol (n-C16:1) + H2O → Glycerophosphoglycerol + H+ + Hexadecenoate (n-C16:1)  (periplasm)
   Genes: ECs0558

203. cardiolipin synthase (periplasmic, n-C18:0)
   2 Phosphatidylglycerol (dioctadecanoyl, n-C18:0) ⇌ cardiolipin (tetraoctadecanoyl, n-C18:0) + Glycerol  (periplasm)
   Genes: ECs0867 or ECs1749

204. cardiolipin hydrolase (periplasm, n-C18:0)
   cardiolipin (tetraoctadecanoyl, n-C18:0) + H2O → H+ + 1,2-dioctadecanoyl-sn-glycerol 3-phosphate + Phosphatidylglycerol (dioctadecanoyl, n-C18:0)  (periplasm)

205. Phosphatidate phosphatase (periplasmic, n-C18:0)
   H2O + 1,2-dioctadecanoyl-sn-glycerol 3-phosphate → 1,2-Diacyl-sn-glycerol (dioctadecanoyl, n-C18:0) + Phosphate  (periplasm)
   Genes: ECs1851

206. Phospholipase A1 (phosphatidate, n-C18:0) (periplasm), EC 3.1.1.32
   H2O + 1,2-dioctadecanoyl-sn-glycerol 3-phosphate → 2-octadecanoyl-sn-glycerol 3-phosphate + octadecanoate (n-C18:0)  (periplasm)
   Genes: ECs4751

207. Phospholipase A2 (phosphatidate, n-C18:0) (periplasm), EC 3.1.1.4
   H2O + 1,2-dioctadecanoyl-sn-glycerol 3-phosphate → 1-octadecanoyl-sn-glycerol 3-phosphate + H+ + octadecanoate (n-C18:0)  (periplasm)
   Genes: ECs4751

208. Lysophospholipase L1 (2-acylglycerophosphotidate, n-C18:0) (periplasm), EC 3.1.1.5
   1-octadecanoyl-sn-glycerol 3-phosphate + H2O → Glycerol 3-phosphate + H+ + octadecanoate (n-C18:0)  (periplasm)
   Genes: ECs0558

209. Phospholipase A1 (phosphatidylglycerol, n-C18:0) (periplasm)
   H2O + Phosphatidylglycerol (dioctadecanoyl, n-C18:0) → 2-Acyl-sn-glycero-3-phosphoglycerol (n-C18:0) + H+ + octadecanoate (n-C18:0)  (periplasm)
   Genes: ECs4751

210. Phospholipase A2 (phosphatidylglycerol, n-C18:0) (periplasm)
   H2O + Phosphatidylglycerol (dioctadecanoyl, n-C18:0) → 1-Acyl-sn-glycero-3-phosphoglycerol (n-C18:0) + H+ + octadecanoate (n-C18:0)  (periplasm)
   Genes: ECs4751

211. Lysophospholipase L1 (2-acylglycerophosphoglycerol, n-C18:0) (periplasm)
   1-Acyl-sn-glycero-3-phosphoglycerol (n-C18:0) + H2O → Glycerophosphoglycerol + H+ + octadecanoate (n-C18:0)  (periplasm)
   Genes: ECs0558

212. cardiolipin synthase (periplasmic, n-C18:1)
   2 Phosphatidylglycerol (dioctadec-11-enoyl, n-C18:1) ⇌ cardiolipin (tetraoctadec-11-enoyl, n-C18:1) + Glycerol  (periplasm)
   Genes: ECs0867 or ECs1749

213. cardiolipin hydrolase (periplasm, n-C18:1)
   cardiolipin (tetraoctadec-11-enoyl, n-C18:1) + H2O → H+ + 1,2-dioctadec-11-enoyl-sn-glycerol 3-phosphate + Phosphatidylglycerol (dioctadec-11-enoyl, n-C18:1)  (periplasm)

214. Phosphatidate phosphatase (periplasmic, n-C18:1)
   H2O + 1,2-dioctadec-11-enoyl-sn-glycerol 3-phosphate → 1,2-Diacyl-sn-glycerol (dioctadec-11-enoyl, n-C18:1) + Phosphate  (periplasm)
   Genes: ECs1851

215. Phospholipase A1 (phosphatidate, n-C18:1) (periplasm)
   H2O + 1,2-dioctadec-11-enoyl-sn-glycerol 3-phosphate → 2-octadec-11-enoyl-sn-glycerol 3-phosphate + octadecenoate (n-C18:1)  (periplasm)
   Genes: ECs4751

216. Phospholipase A2 (phosphatidate, n-C18:1) (periplasm)
   H2O + 1,2-dioctadec-11-enoyl-sn-glycerol 3-phosphate → 1-octadec-11-enoyl-sn-glycerol 3-phosphate + H+ + octadecenoate (n-C18:1)  (periplasm)
   Genes: ECs4751

217. Lysophospholipase L1 (2-acylglycerophosphotidate, n-C18:1) (periplasm)
   1-octadec-11-enoyl-sn-glycerol 3-phosphate + H2O → Glycerol 3-phosphate + H+ + octadecenoate (n-C18:1)  (periplasm)
   Genes: ECs0558

218. Phospholipase A1 (phosphatidylglycerol, n-C18:1) (periplasm)
   H2O + Phosphatidylglycerol (dioctadec-11-enoyl, n-C18:1) → 2-Acyl-sn-glycero-3-phosphoglycerol (n-C18:1) + H+ + octadecenoate (n-C18:1)  (periplasm)
   Genes: ECs4751

219. Phospholipase A2 (phosphatidylglycerol, n-C18:1) (periplasm)
   H2O + Phosphatidylglycerol (dioctadec-11-enoyl, n-C18:1) → 1-Acyl-sn-glycero-3-phosphoglycerol (n-C18:1) + H+ + octadecenoate (n-C18:1)  (periplasm)
   Genes: ECs4751

220. Lysophospholipase L1 (2-acylglycerophosphoglycerol, n-C18:1) (periplasm)
   1-Acyl-sn-glycero-3-phosphoglycerol (n-C18:1) + H2O → Glycerophosphoglycerol + H+ + octadecenoate (n-C18:1)  (periplasm)
   Genes: ECs0558

221. phosphatidylglycerol phosphate phosphatase (periplasm, n-C14:0)
   H2O + Phosphatidylglycerophosphate (ditetradecanoyl, n-C14:0) → Phosphatidylglycerol (ditetradecanoyl, n-C14:0) + Phosphate  (periplasm)
   Genes: ECs0471 or ECs1851

222. phosphatidylglycerol phosphate phosphatase (periplasm, n-C14:1)
   H2O + Phosphatidylglycerophosphate (ditetradec-7-enoyl, n-C14:1) → Phosphatidylglycerol (ditetradec-7-enoyl, n-C14:1) + Phosphate  (periplasm)
   Genes: ECs0471 or ECs1851

223. phosphatidylglycerol phosphate phosphatase (periplasm, n-C16:0), EC 3.1.3.27
   H2O + Phosphatidylglycerophosphate (dihexadecanoyl, n-C16:0) → Phosphatidylglycerol (dihexadecanoyl, n-C16:0) + Phosphate  (periplasm)
   Genes: ECs0471 or ECs1851

224. phosphatidylglycerol phosphate phosphatase (periplasm, n-C16:1), EC 3.1.3.27
   H2O + Phosphatidylglycerophosphate (dihexadec-9-enoyl, n-C16:1) → Phosphatidylglycerol (dihexadec-9-enoyl, n-C16:1) + Phosphate  (periplasm)
   Genes: ECs0471 or ECs1851

225. phosphatidylglycerol phosphate phosphatase (periplasm, n-C18:0), EC 3.1.3.27
   H2O + Phosphatidylglycerophosphate (dioctadecanoyl, n-C18:0) → Phosphatidylglycerol (dioctadecanoyl, n-C18:0) + Phosphate  (periplasm)
   Genes: ECs0471 or ECs1851

226. phosphatidylglycerol phosphate phosphatase (periplasm, n-C18:1), EC 3.1.3.27
   H2O + Phosphatidylglycerophosphate (dioctadec-11-enoyl, n-C18:1) → Phosphatidylglycerol (dioctadec-11-enoyl, n-C18:1) + Phosphate  (periplasm)
   Genes: ECs0471 or ECs1851

227. Phospholipase A1 (phosphatidylethanolamine, n-C12:0) (periplasm)
   H2O + phosphatidylethanolamine (didodecanoyl, n-C12:0) → 2-Acyl-sn-glycero-3-phosphoethanolamine (n-C12:0) + Dodecanoate (n-C12:0) + H+  (periplasm)
   Genes: ECs4751

228. Phospholipase A1 (phosphatidylethanolamine, n-C14:0) (periplasm)
   H2O + phosphatidylethanolamine (ditetradecanoyl, n-C14:0) → 2-Acyl-sn-glycero-3-phosphoethanolamine (n-C14:0) + H+ + tetradecanoate (n-C14:0)  (periplasm)
   Genes: ECs4751

229. Phospholipase A1 (phosphatidylethanolamine, n-C14:1) (periplasm)
   H2O + phosphatidylethanolamine (ditetradec-7-enoyl, n-C14:1) → 2-Acyl-sn-glycero-3-phosphoethanolamine (n-C14:1) + H+ + tetradecenoate (n-C14:1)  (periplasm)
   Genes: ECs4751

230. Phospholipase A1 (phosphatidylethanolamine, n-C16:0) (periplasm), EC 3.1.1.32
   H2O + phosphatidylethanolamine (dihexadecanoyl, n-C16:0) → 2-Acyl-sn-glycero-3-phosphoethanolamine (n-C16:0) + H+ + Hexadecanoate (n-C16:0)  (periplasm)
   Genes: ECs4751

231. Phospholipase A1 (phosphatidylethanolamine, n-C16:1) (periplasm)
   H2O + phosphatidylethanolamine (dihexadec-9enoyl, n-C16:1) → 2-Acyl-sn-glycero-3-phosphoethanolamine (n-C16:1) + H+ + Hexadecenoate (n-C16:1)  (periplasm)
   Genes: ECs4751

232. Phospholipase A1 (phosphatidylethanolamine, n-C18:0) (periplasm), EC 3.1.1.32
   H2O + phosphatidylethanolamine (dioctadecanoyl, n-C18:0) → 2-Acyl-sn-glycero-3-phosphoethanolamine (n-C18:0) + H+ + octadecanoate (n-C18:0)  (periplasm)
   Genes: ECs4751

233. Phospholipase A1 (phosphatidylethanolamine, n-C18:1) (periplasm)
   H2O + phosphatidylethanolamine (dioctadec-11-enoyl, n-C18:1) → 2-Acyl-sn-glycero-3-phosphoethanolamine (n-C18:1) + H+ + octadecenoate (n-C18:1)  (periplasm)
   Genes: ECs4751

234. Phospholipase A2 (phosphatidylethanolamine, n-C12:0) (periplasm)
   H2O + phosphatidylethanolamine (didodecanoyl, n-C12:0) → 1-Acyl-sn-glycero-3-phosphoethanolamine (n-C12:0) + Dodecanoate (n-C12:0) + H+  (periplasm)
   Genes: ECs4751

235. Lysophospholipase L1 (2-acylglycerophosphoethanolamine, n-C12:0) (periplasm)
   1-Acyl-sn-glycero-3-phosphoethanolamine (n-C12:0) + H2O → Dodecanoate (n-C12:0) + sn-Glycero-3-phosphoethanolamine + H+  (periplasm)
   Genes: ECs0558

236. Glycerophosphodiester phosphodiesterase (Glycerophosphoethanolamine), EC 3.1.4.2, 3.1.4.46
   sn-Glycero-3-phosphoethanolamine + H2O → Ethanolamine + Glycerol 3-phosphate + H+  (periplasm)
   Genes: ECs3124

237. Phospholipase A2 (phosphatidylethanolamine, n-C14:0) (periplasm)
   H2O + phosphatidylethanolamine (ditetradecanoyl, n-C14:0) → 1-Acyl-sn-glycero-3-phosphoethanolamine (n-C14:0) + H+ + tetradecanoate (n-C14:0)  (periplasm)
   Genes: ECs4751

238. Lysophospholipase L1 (2-acylglycerophosphoethanolamine, n-C14:0) (periplasm)
   1-Acyl-sn-glycero-3-phosphoethanolamine (n-C14:0) + H2O → sn-Glycero-3-phosphoethanolamine + H+ + tetradecanoate (n-C14:0)  (periplasm)
   Genes: ECs0558

239. Phospholipase A2 (phosphatidylethanolamine, n-C14:1) (periplasm)
   H2O + phosphatidylethanolamine (ditetradec-7-enoyl, n-C14:1) → 1-Acyl-sn-glycero-3-phosphoethanolamine (n-C14:1) + H+ + tetradecenoate (n-C14:1)  (periplasm)
   Genes: ECs4751

240. Lysophospholipase L1 (2-acylglycerophosphoethanolamine, n-C14:1) (periplasm)
   1-Acyl-sn-glycero-3-phosphoethanolamine (n-C14:1) + H2O → sn-Glycero-3-phosphoethanolamine + H+ + tetradecenoate (n-C14:1)  (periplasm)
   Genes: ECs0558

241. Phospholipase A2 (phosphatidylethanolamine, n-C16:0) (periplasm)
   H2O + phosphatidylethanolamine (dihexadecanoyl, n-C16:0) → 1-Acyl-sn-glycero-3-phosphoethanolamine (n-C16:0) + H+ + Hexadecanoate (n-C16:0)  (periplasm)
   Genes: ECs4751

242. Lysophospholipase L1 (2-acylglycerophosphoethanolamine, n-C16:0) (periplasm)
   1-Acyl-sn-glycero-3-phosphoethanolamine (n-C16:0) + H2O → sn-Glycero-3-phosphoethanolamine + H+ + Hexadecanoate (n-C16:0)  (periplasm)
   Genes: ECs0558

243. Phospholipase A2 (phosphatidylethanolamine, n-C16:1) (periplasm)
   H2O + phosphatidylethanolamine (dihexadec-9enoyl, n-C16:1) → 1-Acyl-sn-glycero-3-phosphoethanolamine (n-C16:1) + H+ + Hexadecenoate (n-C16:1)  (periplasm)
   Genes: ECs4751

244. Lysophospholipase L1 (2-acylglycerophosphoethanolamine, n-C16:1) (periplasm)
   1-Acyl-sn-glycero-3-phosphoethanolamine (n-C16:1) + H2O → sn-Glycero-3-phosphoethanolamine + H+ + Hexadecenoate (n-C16:1)  (periplasm)
   Genes: ECs0558

245. Phospholipase A2 (phosphatidylethanolamine, n-C18:0) (periplasm)
   H2O + phosphatidylethanolamine (dioctadecanoyl, n-C18:0) → 1-Acyl-sn-glycero-3-phosphoethanolamine (n-C18:0) + H+ + octadecanoate (n-C18:0)  (periplasm)
   Genes: ECs4751

246. Lysophospholipase L1 (2-acylglycerophosphoethanolamine, n-C18:0) (periplasm)
   1-Acyl-sn-glycero-3-phosphoethanolamine (n-C18:0) + H2O → sn-Glycero-3-phosphoethanolamine + H+ + octadecanoate (n-C18:0)  (periplasm)
   Genes: ECs0558

247. Phospholipase A2 (phosphatidylethanolamine, n-C18:1) (periplasm)
   H2O + phosphatidylethanolamine (dioctadec-11-enoyl, n-C18:1) → 1-Acyl-sn-glycero-3-phosphoethanolamine (n-C18:1) + H+ + octadecenoate (n-C18:1)  (periplasm)
   Genes: ECs4751

248. Lysophospholipase L1 (2-acylglycerophosphoethanolamine, n-C18:1) (periplasm)
   1-Acyl-sn-glycero-3-phosphoethanolamine (n-C18:1) + H2O → sn-Glycero-3-phosphoethanolamine + H+ + octadecenoate (n-C18:1)  (periplasm)
   Genes: ECs0558